# De Novo Triacylglycerol Biosynthesis TG(i-24:0/8:0/17:0) (PW167645)

Organism: Bos taurus
Category: Metabolic
Propagated by homology from PW043708

## Reactions among these elements
1. Dihydroxyacetone phosphate + NADH => Glycerol 3-phosphate + NAD; catalyst: Glycerol-3-phosphate dehydrogenase [NAD(+)], cytoplasmic (GPD1)
2. Isotetracosanoyl-CoA + Glycerol 3-phosphate => Coenzyme A + LysoPA(i-24:0/0:0); catalyst: Glycerol-3-phosphate acyltransferase (GNPAT)
3. LysoPA(i-24:0/0:0) + Octanoyl-CoA => Coenzyme A + PA(i-24:0/8:0); catalyst: 1-Acyl-sn-glycerol-3-phosphate acyltransferase
4. PA(i-24:0/8:0) + Water => DG(i-24:0/8:0/0:0) + Phosphate; catalyst: Phosphatidate phosphatase
5. DG(i-24:0/8:0/0:0) + Heptadecanoyl-CoA => TG(i-24:0/8:0/17:0) + Coenzyme A; catalyst: Diacylglycerol O-acyltransferase

## Proteins
Glycerol-3-phosphate dehydrogenase [NAD(+)], cytoplasmic (GPD1, Q5EA88)

## Metabolites
Coenzyme A; DG(i-24:0/8:0/0:0); Dihydroxyacetone phosphate; Glycerol 3-phosphate; Heptadecanoyl-CoA; Hydrogen Ion; Isotetracosanoyl-CoA; LysoPA(i-24:0/0:0); NAD; NADH; Octanoyl-CoA; PA(i-24:0/8:0); Phosphate; TG(i-24:0/8:0/17:0); Water

## Description
A triglyceride (TG, triacylglycerol, TAG, or triacylglyceride) is an ester derived from glycerol and three fatty acids. Triglycerides are the main constituents of body fat in humans and other animals, as well as vegetable fat. They are also present in the blood to enable the bidirectional transference of adipose fat and blood glucose from the liver, and are a major component of human skin oils. (Wikipedia) De novo biosynthesis of triglycerides is also known as the phosphatidic acid pathway, and it is mainly associated with the liver and adipose tissue. All membrane-localized enzymes are coloured dark green in the image. First, dihydroxyacetone phosphate (or glycerone phosphate) from glycolysis is used by the cytosolic enzyme glycerol-3-phosphate dehydrogenase [NAD(+)] to synthesize sn-glycerol 3-phosphate. Second, the mitochondrial outer membrane enzyme glycerol-3-phosphate acyltransferase esterifies an acyl-group to the sn-1 position of sn-glycerol 3-phosphate to form 1-acyl-sn-glycerol 3-phosphate (lysophosphatidic acid or LPA). The next three steps are localized to the endoplasmic reticulum membrane. The enzyme 1-acyl-sn-glycerol-3-phosphate acyltransferase converts LPA into phosphatidic acid (1,2-diacyl-sn-glycerol 3-phosphate) by esterifying an acyl-group to the sn-2 position of the glycerol backbone. Next, magnesium-dependent phosphatidate phosphatase catalyzes the conversion of phosphatidic acid into diacylglycerol. Last, the enzyme diacylglycerol O-acyltransferase synthesizes triacylglycerol from diacylglycerol and a fatty acyl-CoA.